Valine, leucine and isoleucine metabolism in Saccharomyces cerevisiae S288C
Subsystem of The Consensus Genome-Scale Metabolic Model of Yeast (hongzhonglu/digital_cell_course), a genome-scale metabolic model of Saccharomyces cerevisiae S288C. It holds 22 reactions and 11 genes.

reaction | equation | compartment | EC | gene rule | PMID
2-aceto-2-hydroxybutanoate synthase | 2-oxobutanoate + H+ + pyruvate → (S)-2-acetyl-2-hydroxybutanoate + CO2 | mitochondrion | 2.2.1.6 | (ILV6 and ILV2) or ILV2 | 8972574
ketol-acid reductoisomerase (2-aceto-2-hydroxybutanoate) | (S)-2-acetyl-2-hydroxybutanoate + H+ + NADPH → (2R,3R)-2,3-dihydroxy-3-methylpentanoate + NADP(+) | mitochondrion | 1.1.1.86 | ILV5 | 3027658
dihydroxy-acid dehydratase (2,3-dihydroxy-3-methylpentanoate) | (2R,3R)-2,3-dihydroxy-3-methylpentanoate → (S)-3-methyl-2-oxopentanoate + H2O | mitochondrion | 4.2.1.9 | ILV3 | 14576278
isoleucine transaminase | 2-oxoglutarate + L-isoleucine ⇌ (S)-3-methyl-2-oxopentanoate + L-glutamate | mitochondrion | 2.6.1.42 | BAT1 | 8798704
leucine transaminase | 2-oxoglutarate + L-leucine ⇌ 4-methyl-2-oxopentanoate + L-glutamate | mitochondrion | 2.6.1.42 | BAT1 | 8798704
valine transaminase, mitochondiral | 2-oxoglutarate + L-valine ⇌ 3-methyl-2-oxobutanoate + L-glutamate | mitochondrion | 2.6.1.42 | BAT1 | 9748245
2-isopropylmalate synthase | 3-methyl-2-oxobutanoate + acetyl-CoA + H2O → 2-isopropylmalate + CoA + H+ | mitochondrion | 2.3.3.13 | LEU4 | 6090272
2-oxo-4-methyl-3-carboxypentanoate decarboxylation | (2S)-2-isopropyl-3-oxosuccinate + H+ → 4-methyl-2-oxopentanoate + CO2 | mitochondrion | 2.6.1.42 | - | -
3-isopropylmalate dehydratase | (2R,3S)-3-isopropylmalate ⇌ 2-isopropylmaleic acid + H2O | cytoplasm | 4.2.1.33 | LEU1 | 3071717
2-isopropylmalate hydratase | 2-isopropylmaleic acid + H2O ⇌ 2-isopropylmalate | cytoplasm | 4.2.1.33 | LEU1 | 3071717
3-isopropylmalate dehydrogenase | (2R,3S)-3-isopropylmalate + NAD → (2S)-2-isopropyl-3-oxosuccinate + H+ + NADH | cytoplasm | 1.1.1.85 | LEU2 | 6297759
2-oxo-4-methyl-3-carboxypentanoate decarboxylation | (2S)-2-isopropyl-3-oxosuccinate + H+ → 4-methyl-2-oxopentanoate + CO2 | cytoplasm | 2.6.1.42 | - | -
leucine transaminase | 2-oxoglutarate + L-leucine ⇌ 4-methyl-2-oxopentanoate + L-glutamate | cytoplasm | 2.6.1.42 | BAT2 | 9748245
isoleucine transaminase | 2-oxoglutarate + L-isoleucine ⇌ (S)-3-methyl-2-oxopentanoate + L-glutamate | cytoplasm | 2.6.1.42 | BAT2 | 8798704
valine transaminase | 2-oxoglutarate + L-valine ⇌ 3-methyl-2-oxobutanoate + L-glutamate | cytoplasm | 2.6.1.42 | BAT2 | 9748245
2-isopropylmalate synthase | 3-methyl-2-oxobutanoate + acetyl-CoA + H2O → 2-isopropylmalate + CoA + H+ | cytoplasm | 2.3.3.13 | LEU4 or LEU9 | 6090272
acetolactate synthase | H+ + 2 pyruvate → 2-acetyllactic acid + CO2 | mitochondrion | 2.2.1.6 | (ILV6 and ILV2) or ILV2 | 8972574
acetohydroxy acid isomeroreductase | 2-acetyllactic acid + H+ + NADPH → (R)-2,3-dihydroxy-3-methylbutanoate + NADP(+) | mitochondrion | 1.1.1.86 | ILV5 | 8972574
dihydroxy-acid dehydratase (2,3-dihydroxy-3-methylbutanoate) | (R)-2,3-dihydroxy-3-methylbutanoate → 3-methyl-2-oxobutanoate + H2O | mitochondrion | 4.2.1.9 | ILV3 | 14576278
3-Hydroxy-2-methylpropanoyl-CoA hydrolase | H2O + 3-hydroxy-2-methylpropanoyl-CoA → CoA + H+ + 3-hydroxy-2-methylpropanoate | mitochondrion | 3.1.2.4 | EHD3 | -
(2R,3S)-3-methylmalate:NAD+ oxidoreductase | NAD + (2R,3S)-3-methylmalate → 2-oxobutanoate + CO2 + NADH | cytoplasm | 1.1.1.-, 1.1.1.85 | - | -
(S)-3-hydroxyisobutyryl-CoA hydrolase | H2O + 3-hydroxyisobutyryl-CoA ⇌ CoA + H+ + 3-hydroxyisobutyrate | mitochondrion | 3.1.2.4 | EHD3 | -